Cardiolipin Biosynthesis CL(8:0/18:0/i-20:0/i-21:0) (SMP0319907)

Organism: Mus musculus
Category: Metabolite Pathway / Metabolic

Description:
Cardiolipin (CL) is an important component of the inner mitochondrial membrane where it constitutes about 20% of the total lipid composition. It is essential for the optimal function of numerous enzymes that are involved in mitochondrial energy metabolism (Wikipedia). Cardiolipin biosynthesis occurs mainly in the mitochondria, but there also exists an alternative synthesis route for CDP-diacylglycerol that takes place in the endoplasmic reticulum. This second route may supplement this pathway. All membrane-localized enzymes are coloured dark green in the image. First, dihydroxyacetone phosphate (or glycerone phosphate) from glycolysis is used by the cytosolic enzyme glycerol-3-phosphate dehydrogenase [NAD(+)] to synthesize sn-glycerol 3-phosphate. Second, the mitochondrial outer membrane enzyme glycerol-3-phosphate acyltransferase esterifies an acyl-group to the sn-1 position of sn-glycerol 3-phosphate to form 1-acyl-sn-glycerol 3-phosphate (lysophosphatidic acid or LPA). Third, the enzyme 1-acyl-sn-glycerol-3-phosphate acyltransferase converts LPA into phosphatidic acid (PA or 1,2-diacyl-sn-glycerol 3-phosphate) by esterifying an acyl-group to the sn-2 position of the glycerol backbone. PA is then transferred to the inner mitochondrial membrane to continue cardiolipin synthesis. Fourth, magnesium-dependent phosphatidate cytidylyltransferase catalyzes the conversion of PA into CDP-diacylglycerol. Fifth, CDP-diacylglycerol--glycerol-3-phosphate 3-phosphatidyltransferase synthesizes phosphatidylglycerophosphate (PGP). Sixth, phosphatidylglycerophosphatase and protein-tyrosine phosphatase dephosphorylates PGP to form phosphatidylglycerol (PG). Last, cardiolipin synthase catalyzes the synthesis of cardiolipin by transferring a phosphatidyl group from a second CDP-diacylglycerol to PG. It requires a divalent metal cation cofactor.

Proteins:
Glycerol-3-phosphate dehydrogenase [NAD(+)], cytoplasmic (Gpd1, P13707); Glycerol-3-phosphate dehydrogenase [NAD(+)], cytoplasmic (Gpd1, Q5DTS5); 1-Acyl-sn-glycerol-3-phosphate acyltransferase epsilon (Agpat5, Q9D1E8); 1-acyl-sn-glycerol-3-phosphate acyltransferase epsilon (Agpat5, Q8CGN6); Phosphatidate cytidylyltransferase 2 (Cds2, Q99L43); Phosphatidate cytidylyltransferase 2 (Cds2, Q6NSU1); CDP-diacylglycerol--glycerol-3-phosphate 3-phosphatidyltransferase, mitochondrial (Pgs1, Q8BHF7); CDP-diacylglycerol--glycerol-3-phosphate 3-phosphatidyltransferase, mitochondrial (Pgs1, Q8R4R7); Phosphatidylglycerophosphatase and protein-tyrosine phosphatase 1 (Ptpmt1, Q66GT5); Phosphatidylglycerophosphatase and protein-tyrosine phosphatase 1 (Ptpmt1, Q9D622); Glycerol-3-phosphate acyltransferase; Cardiolipin synthase

Genes in the diagram:
Gpam, Crls1

Metabolites:
CDP-DG(i-20:0/i-21:0); Coenzyme A; Cytidine monophosphate; Cytidine triphosphate; Dihydroxyacetone phosphate; Glycerol 3-phosphate; Hydrogen Ion; LysoPA(8:0/0:0); NAD; NADH; Octanoyl-CoA; PA(8:0/18:0); PG(16:0/16:0); Phosphate; Pyrophosphate; Stearoyl-CoA; Water

Reactions among these elements:
1. Dihydroxyacetone phosphate + NADH => Glycerol 3-phosphate + NAD; catalysed by Glycerol-3-phosphate dehydrogenase [NAD(+)], cytoplasmic (Gpd1)
2. Octanoyl-CoA + Glycerol 3-phosphate => Coenzyme A + LysoPA(8:0/0:0); catalysed by Glycerol-3-phosphate acyltransferase (Gpam)
3. LysoPA(8:0/0:0) + Stearoyl-CoA => Coenzyme A + PA(8:0/18:0); catalysed by 1-Acyl-sn-glycerol-3-phosphate acyltransferase epsilon

References:
PMID 3027100, PMID 3755721, PMID 3015943, PMID 1721057, PMID 16682971, PMID 16141072